Path2Models BMID000000141565: Dioxin degradation
Organism: Treponema succinifaciens (strain ATCC 33096 / DSM 2489 / 6091)
2 reactions and 1 gene.
The model assigns no subsystems; reactions are grouped by the KEGG pathway of their KEGG reaction, so a group may be only a fragment of its pathway. Arrows are two-way because the pipeline did not curate directions.

1. acetaldehyde:NAD+ oxidoreductase (CoA-acetylating) (MNXR353_i), EC 1.2.1.10
   H(+) + NADH(2-) + acetyl-CoA(4-) <=> CoA + acetaldehyde + NAD(+)  (intracellular)

2. R03966 (MNXR59574_i), EC 5.3.2.-, 5.3.2.6
   (3E)-2-oxohex-3-enedioate <=> (3E)-2-oxohex-3-enedioate  (intracellular)
   Genes: TRESU_RS09445 [Tresu_1855]